Pathway: Fatty acid metabolism - Corynebacterium crudilactis
KEGG pathway ccjz01212
Organism: Corynebacterium crudilactis (Prokaryotes > Bacteria > Actinomycetota > Corynebacterium)
Genes are placed on KEGG's reference pathway by orthology. The organism may not use every step.
Class: Pathway map

Fatty acid biosynthesis, elongation (module M00083, complete in this genome):
(1) Acetyl-[acyl-carrier protein] + Malonyl-[acyl-carrier protein] => Acetoacetyl-[acp]. Acetyl-[acyl-carrier protein] + Malonyl-[acyl-carrier protein] <=> Acetoacetyl-[acp] + CO2 + Acyl-carrier protein (R04355, EC 2.3.1.-). Catalysed by fatty acid synthase, bacteria type: ccrud_04120, ccrud_11215.
(2) Acetoacetyl-[acp] => (3R)-3-Hydroxybutanoyl-[acyl-carrier protein]. (3R)-3-Hydroxybutanoyl-[acyl-carrier protein] + NADP+ <=> Acetoacetyl-[acp] + NADPH + H+ (R04533, EC 1.1.1.100, 2.3.1.-). Catalysed by 3-oxoacyl-[acyl-carrier protein] reductase: ccrud_00430, ccrud_03540, ccrud_12890; fatty acid synthase, bacteria type: ccrud_04120, ccrud_11215.
(3) (3R)-3-Hydroxybutanoyl-[acyl-carrier protein] => But-2-enoyl-[acyl-carrier protein]. (3R)-3-Hydroxybutanoyl-[acyl-carrier protein] <=> But-2-enoyl-[acyl-carrier protein] + H2O (R04428, EC 2.3.1.-). Catalysed by fatty acid synthase, bacteria type: ccrud_04120, ccrud_11215.
(4) But-2-enoyl-[acyl-carrier protein] => Butyryl-[acp]. Butyryl-[acp] + NAD+ <=> But-2-enoyl-[acyl-carrier protein] + NADH + H+ (R04429, EC 2.3.1.-). Catalysed by fatty acid synthase, bacteria type: ccrud_04120, ccrud_11215.
(5) Butyryl-[acp] + Malonyl-[acyl-carrier protein] => 3-Oxohexanoyl-[acp]. Butyryl-[acp] + Malonyl-[acyl-carrier protein] <=> 3-Oxohexanoyl-[acp] + CO2 + Acyl-carrier protein (R04952, EC 2.3.1.-). Catalysed by fatty acid synthase, bacteria type: ccrud_04120, ccrud_11215.
(6) 3-Oxohexanoyl-[acp] => (3R)-3-Hydroxyhexanoyl-[acyl-carrier protein]. (3R)-3-Hydroxyhexanoyl-[acyl-carrier protein] + NADP+ <=> 3-Oxohexanoyl-[acp] + NADPH + H+ (R04953, EC 1.1.1.100, 2.3.1.-). Catalysed by 3-oxoacyl-[acyl-carrier protein] reductase: ccrud_00430, ccrud_03540, ccrud_12890; fatty acid synthase, bacteria type: ccrud_04120, ccrud_11215.
(7) (3R)-3-Hydroxyhexanoyl-[acyl-carrier protein] => trans-Hex-2-enoyl-[acp]. (3R)-3-Hydroxyhexanoyl-[acyl-carrier protein] <=> trans-Hex-2-enoyl-[acp] + H2O (R04954, EC 2.3.1.-). Catalysed by fatty acid synthase, bacteria type: ccrud_04120, ccrud_11215.
(8) trans-Hex-2-enoyl-[acp] => Hexanoyl-[acp]. Hexanoyl-[acp] + NAD+ <=> trans-Hex-2-enoyl-[acp] + NADH + H+ (R04955, EC 2.3.1.-). Catalysed by fatty acid synthase, bacteria type: ccrud_04120, ccrud_11215.
(9) Hexanoyl-[acp] + Malonyl-[acyl-carrier protein] => 3-Oxooctanoyl-[acp]. Hexanoyl-[acp] + Malonyl-[acyl-carrier protein] <=> 3-Oxooctanoyl-[acp] + CO2 + Acyl-carrier protein (R04957, EC 2.3.1.-). Catalysed by fatty acid synthase, bacteria type: ccrud_04120, ccrud_11215.
(10) 3-Oxooctanoyl-[acp] => (3R)-3-Hydroxyoctanoyl-[acyl-carrier protein]. (3R)-3-Hydroxyoctanoyl-[acyl-carrier protein] + NADP+ <=> 3-Oxooctanoyl-[acp] + NADPH + H+ (R04536, EC 1.1.1.100, 2.3.1.-). Catalysed by 3-oxoacyl-[acyl-carrier protein] reductase: ccrud_00430, ccrud_03540, ccrud_12890; fatty acid synthase, bacteria type: ccrud_04120, ccrud_11215.
(11) (3R)-3-Hydroxyoctanoyl-[acyl-carrier protein] => trans-Oct-2-enoyl-[acp]. (3R)-3-Hydroxyoctanoyl-[acyl-carrier protein] <=> trans-Oct-2-enoyl-[acp] + H2O (R04537, EC 2.3.1.-). Catalysed by fatty acid synthase, bacteria type: ccrud_04120, ccrud_11215.
(12) trans-Oct-2-enoyl-[acp] => Octanoyl-[acp]. Octanoyl-[acp] + NAD+ <=> trans-Oct-2-enoyl-[acp] + NADH + H+ (R04958, EC 2.3.1.-). Catalysed by fatty acid synthase, bacteria type: ccrud_04120, ccrud_11215.
(13) Octanoyl-[acp] + Malonyl-[acyl-carrier protein] => 3-Oxodecanoyl-[acp]. Octanoyl-[acp] + Malonyl-[acyl-carrier protein] <=> 3-Oxodecanoyl-[acp] + CO2 + Acyl-carrier protein (R04960, EC 2.3.1.-). Catalysed by fatty acid synthase, bacteria type: ccrud_04120, ccrud_11215.
(14) 3-Oxodecanoyl-[acp] => (3R)-3-Hydroxydecanoyl-[acyl-carrier protein]. (3R)-3-Hydroxydecanoyl-[acyl-carrier protein] + NADP+ <=> 3-Oxodecanoyl-[acp] + NADPH (R04534, EC 1.1.1.100, 2.3.1.-). Catalysed by 3-oxoacyl-[acyl-carrier protein] reductase: ccrud_00430, ccrud_03540, ccrud_12890; fatty acid synthase, bacteria type: ccrud_04120, ccrud_11215.
(15) (3R)-3-Hydroxydecanoyl-[acyl-carrier protein] => trans-Dec-2-enoyl-[acp]. (3R)-3-Hydroxydecanoyl-[acyl-carrier protein] <=> trans-Dec-2-enoyl-[acp] + H2O (R04535, EC 2.3.1.-). Catalysed by fatty acid synthase, bacteria type: ccrud_04120, ccrud_11215.
(16) trans-Dec-2-enoyl-[acp] => Decanoyl-[acp]. Decanoyl-[acp] + NAD+ <=> trans-Dec-2-enoyl-[acp] + NADH + H+ (R04961, EC 2.3.1.-). Catalysed by fatty acid synthase, bacteria type: ccrud_04120, ccrud_11215.
(17) Decanoyl-[acp] + Malonyl-[acyl-carrier protein] => 3-Oxododecanoyl-[acp]. Decanoyl-[acp] + Malonyl-[acyl-carrier protein] <=> 3-Oxododecanoyl-[acp] + CO2 + Acyl-carrier protein (R04963, EC 2.3.1.-). Catalysed by fatty acid synthase, bacteria type: ccrud_04120, ccrud_11215.
(18) 3-Oxododecanoyl-[acp] => (3R)-3-Hydroxydodecanoyl-[acyl-carrier protein]. (3R)-3-Hydroxydodecanoyl-[acyl-carrier protein] + NADP+ <=> 3-Oxododecanoyl-[acp] + NADPH + H+ (R04964, EC 1.1.1.100, 2.3.1.-). Catalysed by 3-oxoacyl-[acyl-carrier protein] reductase: ccrud_00430, ccrud_03540, ccrud_12890; fatty acid synthase, bacteria type: ccrud_04120, ccrud_11215.
(19) (3R)-3-Hydroxydodecanoyl-[acyl-carrier protein] => trans-Dodec-2-enoyl-[acp]. (3R)-3-Hydroxydodecanoyl-[acyl-carrier protein] <=> trans-Dodec-2-enoyl-[acp] + H2O (R04965, EC 2.3.1.-). Catalysed by fatty acid synthase, bacteria type: ccrud_04120, ccrud_11215.
(20) trans-Dodec-2-enoyl-[acp] => Dodecanoyl-[acyl-carrier protein]. Dodecanoyl-[acyl-carrier protein] + NAD+ <=> trans-Dodec-2-enoyl-[acp] + NADH + H+ (R04724, EC 2.3.1.-). Catalysed by fatty acid synthase, bacteria type: ccrud_04120, ccrud_11215.
(21) Dodecanoyl-[acyl-carrier protein] + Malonyl-[acyl-carrier protein] => 3-Oxotetradecanoyl-[acp]. Dodecanoyl-[acyl-carrier protein] + Malonyl-[acyl-carrier protein] <=> 3-Oxotetradecanoyl-[acp] + CO2 + Acyl-carrier protein (R04726, EC 2.3.1.-). Catalysed by fatty acid synthase, bacteria type: ccrud_04120, ccrud_11215.
(22) 3-Oxotetradecanoyl-[acp] => (3R)-3-Hydroxytetradecanoyl-[acyl-carrier protein]. (3R)-3-Hydroxytetradecanoyl-[acyl-carrier protein] + NADP+ <=> 3-Oxotetradecanoyl-[acp] + NADPH + H+ (R04566, EC 1.1.1.100, 2.3.1.-). Catalysed by 3-oxoacyl-[acyl-carrier protein] reductase: ccrud_00430, ccrud_03540, ccrud_12890; fatty acid synthase, bacteria type: ccrud_04120, ccrud_11215.
(23) (3R)-3-Hydroxytetradecanoyl-[acyl-carrier protein] => trans-Tetradec-2-enoyl-[acp]. (3R)-3-Hydroxytetradecanoyl-[acyl-carrier protein] <=> trans-Tetradec-2-enoyl-[acp] + H2O (R04568, EC 2.3.1.-). Catalysed by fatty acid synthase, bacteria type: ccrud_04120, ccrud_11215.
(24) trans-Tetradec-2-enoyl-[acp] => Tetradecanoyl-[acp]. Tetradecanoyl-[acp] + NAD+ <=> trans-Tetradec-2-enoyl-[acp] + NADH + H+ (R04966, EC 2.3.1.-). Catalysed by fatty acid synthase, bacteria type: ccrud_04120, ccrud_11215.
(25) Tetradecanoyl-[acp] + Malonyl-[acyl-carrier protein] => 3-Oxohexadecanoyl-[acp]. Tetradecanoyl-[acp] + Malonyl-[acyl-carrier protein] <=> 3-Oxohexadecanoyl-[acp] + CO2 + Acyl-carrier protein (R04968, EC 2.3.1.-). Catalysed by fatty acid synthase, bacteria type: ccrud_04120, ccrud_11215.
(26) 3-Oxohexadecanoyl-[acp] => (3R)-3-Hydroxypalmitoyl-[acyl-carrier protein]. (3R)-3-Hydroxypalmitoyl-[acyl-carrier protein] + NADP+ <=> 3-Oxohexadecanoyl-[acp] + NADPH + H+ (R04543, EC 1.1.1.100, 2.3.1.-). Catalysed by 3-oxoacyl-[acyl-carrier protein] reductase: ccrud_00430, ccrud_03540, ccrud_12890; fatty acid synthase, bacteria type: ccrud_04120, ccrud_11215.
(27) (3R)-3-Hydroxypalmitoyl-[acyl-carrier protein] => trans-Hexadec-2-enoyl-[acp]. (3R)-3-Hydroxypalmitoyl-[acyl-carrier protein] <=> trans-Hexadec-2-enoyl-[acp] + H2O (R04544, EC 2.3.1.-). Catalysed by fatty acid synthase, bacteria type: ccrud_04120, ccrud_11215.
(28) trans-Hexadec-2-enoyl-[acp] => Hexadecanoyl-[acp]. Hexadecanoyl-[acp] + NAD+ <=> trans-Hexadec-2-enoyl-[acp] + NADH + H+ (R04969, EC 2.3.1.-). Catalysed by fatty acid synthase, bacteria type: ccrud_04120, ccrud_11215.

Fatty acid biosynthesis, initiation (module M00082, partly present):
(1) Acetyl-CoA => Malonyl-CoA. ATP + Acetyl-CoA + HCO3- <=> ADP + Orthophosphate + Malonyl-CoA (R00742, EC 6.4.1.2). Catalysed by acetyl-CoA/propionyl-CoA/long-chain acyl-CoA carboxylase, biotin carboxylase, biotin carboxyl carrier protein: ccrud_03450.
(2) Malonyl-CoA => Malonyl-[acyl-carrier protein]. Malonyl-CoA + Acyl-carrier protein <=> CoA + Malonyl-[acyl-carrier protein] (R01626, EC 2.3.1.-). Catalysed by fatty acid synthase, bacteria type: ccrud_04120, ccrud_11215.
(3) From the substrate of step 1: Acetyl-CoA => Acetyl-[acyl-carrier protein]. Acetyl-CoA + Acyl-carrier protein <=> CoA + Acetyl-[acyl-carrier protein] (R01624, EC 2.3.1.-). Catalysed by fatty acid synthase, bacteria type: ccrud_04120, ccrud_11215.
(4) Acetyl-[acyl-carrier protein] + Malonyl-[acyl-carrier protein] => Acetoacetyl-[acp]. Reaction R04355 (ccrud_04120, ccrud_11215), as in step 1 of module M00083.

Further reactions:
- 3-Oxohexanoyl-CoA <=> Butanoyl-CoA + Acetyl-CoA. Acetyl-CoA + Butanoyl-CoA <=> CoA + 3-Oxohexanoyl-CoA (R01177, EC 2.3.1.9). Catalysed by acetyl-CoA C-acetyltransferase: ccrud_05630, ccrud_10645.
- Acetoacetyl-CoA <=> Acetyl-CoA. 2 Acetyl-CoA <=> CoA + Acetoacetyl-CoA (R00238, EC 2.3.1.9). Catalysed by acetyl-CoA C-acetyltransferase: ccrud_05630, ccrud_10645.
- Hexadecanoic acid => Palmitoyl-CoA. ATP + Hexadecanoic acid + CoA <=> AMP + Palmitoyl-CoA + Diphosphate (R01280, EC 6.2.1.3). Catalysed by long-chain-fatty-acid---CoA ligase: ccrud_02105, ccrud_10135.
- Hexadecanoyl-[acp] => 3-Oxostearoyl-[acp]. Hexadecanoyl-[acp] + Malonyl-[acyl-carrier protein] <=> 3-Oxostearoyl-[acp] + Acyl-carrier protein + CO2 (R07762, EC 2.3.1.-). Catalysed by fatty acid synthase, bacteria type: ccrud_04120, ccrud_11215.
- 3-Oxostearoyl-[acp] => (3R)-3-Hydroxyoctadecanoyl-[acyl-carrier protein]. 3-Oxostearoyl-[acp] + NADPH + H+ <=> (3R)-3-Hydroxyoctadecanoyl-[acyl-carrier protein] + NADP+ (R07763, EC 1.1.1.100, 2.3.1.-). Catalysed by 3-oxoacyl-[acyl-carrier protein] reductase: ccrud_00430, ccrud_03540, ccrud_12890; fatty acid synthase, bacteria type: ccrud_04120, ccrud_11215.
- (3R)-3-Hydroxyoctadecanoyl-[acyl-carrier protein] => (2E)-Octadecenoyl-[acp]. (3R)-3-Hydroxyoctadecanoyl-[acyl-carrier protein] <=> (2E)-Octadecenoyl-[acp] + H2O (R07764, EC 2.3.1.-). Catalysed by fatty acid synthase, bacteria type: ccrud_04120, ccrud_11215.
- (2E)-Octadecenoyl-[acp] => Octadecanoyl-[acyl-carrier protein]. (2E)-Octadecenoyl-[acp] + NADH + H+ <=> Octadecanoyl-[acyl-carrier protein] + NAD+ (R07765, EC 2.3.1.-). Catalysed by fatty acid synthase, bacteria type: ccrud_04120, ccrud_11215.
- Hexadecanoyl-[acp] => Palmitoyl-CoA. Hexadecanoyl-[acp] + CoA <=> Palmitoyl-CoA + Acyl-carrier protein (R10700, EC 2.3.1.-). Catalysed by fatty acid synthase, bacteria type: ccrud_04120, ccrud_11215.

Modules complete in this genome:
- beta-Oxidation, acyl-CoA synthesis (M00086)
- Fatty acid biosynthesis, elongation (M00083)
